One subsystem of AGORA2 Streptococcus mutans TCI 30, a genome-scale metabolic model of Streptococcus mutans TCI 30, version 2.01: 12 reactions and 21 genes.

- D-Erythrose 4-phosphate + H2O + Phosphoenolpyruvate => 2-Dehydro-3-deoxy-D-arabino-heptonate 7-phosphate + phosphate in the cytosol. 3-deoxy-D-arabino-heptulosonate 7-phosphate synthetase (EC 4.1.2.15), encoded by unknown gene and (KCK_RS0108180 or KCK_RS0108170) and unknown gene.
- 2-Dehydro-3-deoxy-D-arabino-heptonate 7-phosphate => 3-Dehydroquinate + phosphate in the cytosol. 3-dehydroquinate synthase (EC 4.2.3.4), encoded by KCK_RS0103485 or aroB.
- 3-Dehydroquinate => 3-Dehydroshikimate + H2O in the cytosol. 3-dehydroquinate dehydratase, irreversible (EC 4.2.1.10), encoded by KCK_RS0103475.
- 3-Dehydroshikimate + H+ + NADPH <=> NADP+ + Shikimate in the cytosol. shikimate dehydrogenase (EC 1.1.1.25), encoded by KCK_RS0103480 or WP_002271131.1.
- ATP + Shikimate => ADP + H+ + Shikimate 5-phosphate in the cytosol. shikimate kinase (EC 2.7.1.71), encoded by KCK_RS0103510 or I6L88_RS05300.
- Phosphoenolpyruvate + Shikimate 5-phosphate <=> 5-O-(1-Carboxyvinyl)-3-phosphoshikimate + phosphate in the cytosol. 3-phosphoshikimate 1-carboxyvinyltransferase (EC 2.5.1.19), encoded by KCK_RS0103505.
- 5-O-(1-Carboxyvinyl)-3-phosphoshikimate => chorismate + phosphate in the cytosol. chorismate synthase (EC 4.2.3.5), encoded by KCK_RS0103490 or WP_002264796.1.
- chorismate => Prephenate in the cytosol. chorismate mutase (EC 5.4.99.5), encoded by I6L88_RS03090 or WP_002262050.1.
- L-Arogenate + Oxaloacetate <=> L-aspartate + Prephenate in the cytosol. L-arogenate:2-oxoglutarate aminotransferase (EC 2.6.1.57), encoded by KCK_RS0100145.
- H+ + Prephenate => CO2 + H2O + keto-phenylpyruvate in the cytosol. prephenate dehydratase (EC 4.2.1.51), encoded by KCK_RS0103515 or pheA.
- 2-Oxoglutarate + L-phenylalanine <=> L-glutamate + keto-phenylpyruvate in the cytosol. Phenylalanine Transaminase (EC 2.6.1.1, 2.6.1.42, 2.6.1.5, 2.6.1.57, 2.6.1.58, 2.6.1.9), encoded by KCK_RS0100145 or (unknown gene and (WP_002263171.1 or KCK_RS0105735)).
- H+ + L-phenylalanine => CO2 + 2-phenylethanamine in the cytosol. L-Phenylalanine Carboxy-Lyase (EC 4.1.1.28, 4.1.1.53), encoded by KCK_RS0103195 or WP_002274006.1.

Subsystem: Phenylalanine metabolism